One subsystem of Model Exported from COBRA Toolbox (emilpaulitz/PCM), a genome-scale metabolic model of an organism or community that the file does not name: 6 reactions and 6 genes.

1. magnesium-protoporphyrin IX monomethyl ester (oxidative) cyclase, EC 1.14.13.81
   NADPH + O2, oxygen + H+, proton + 13(1)-Hydroxy-magnesium-protoporphyrin IX 13-monomethyl ester + 1.24699 prot_G00893 → 2 H2O, water + NADP+ + 13(1)-Oxo-magnesium-protoporphyrin IX 13-monomethyl ester  (chloroplast)
   Genes: ATSus_1_3G52550
   Rhea 20541, 20542; KEGG R06266; MetaNetX MNXR101719

2. uroporphyrinogen III decarboxylase d0, EC 4.1.1.37
   4 H+, proton + Uroporphyrinogen_III + 31.9444 prot_G00464 → Coproporphyrinogen_III + 4 CO2, carbon dioxide  (chloroplast)
   Genes: ATSus_1_2G39450
   Rhea 19865, 19866; KEGG R03197; MetaNetX MNXR105140

3. coproporphyrinogen III oxidase d0, EC 1.3.3.3
   O2, oxygen + 2 H+, proton + Coproporphyrinogen_III + 0.639149 prot_G00097 → 2 H2O, water + Protoporphyrinogen_IX + 2 CO2, carbon dioxide  (chloroplast)
   Genes: ATSus_1_1G12360
   Rhea 18257, 18258; KEGG R03220; MetaNetX MNXR96880

4. protoporphyrinogen-IX:oxygen oxidoreductase, EC 1.3.3.4
   3 O2, oxygen + Protoporphyrinogen_IX + 2.22292 prot_G01185 → 3 Hydrogen peroxide + Protoporphyrin  (chloroplast)
   Genes: ATSus_1_4G11900
   Rhea 25576, 25577; KEGG R03222; MetaNetX MNXR195547

5. coproporphyrinogen III oxidase d0, EC 1.3.3.3
   O2, oxygen + 2 H+, proton + Coproporphyrinogen_III + 0.604236 prot_G01012 → 2 H2O, water + Protoporphyrinogen_IX + 2 CO2, carbon dioxide  (chloroplast)
   Genes: ATSus_1_4G13500
   Rhea 18257, 18258; KEGG R03220; MetaNetX MNXR96880

6. uroporphyrinogen III decarboxylase d0, EC 4.1.1.37
   4 H+, proton + Uroporphyrinogen_III + 33.8906 prot_G00837 → Coproporphyrinogen_III + 4 CO2, carbon dioxide  (chloroplast)
   Genes: ATSus_1_3G24060
   Rhea 19865, 19866; KEGG R03197; MetaNetX MNXR105140

Subsystem: MetaCyc:3,8-divinyl-chlorophyllide a biosynthesis I (aerobic, light-dependent)